Pantothenate and CoA biosynthesis in Saccharomyces cerevisiae S288C
Subsystem of ecModel_batch (SysBioChalmers/workshops), a genome-scale metabolic model of Saccharomyces cerevisiae S288C. It holds 37 reactions and 18 genes.

1. 2-aceto-2-hydroxybutanoate synthase (arm)
   2-oxobutanoate + H+ + pyruvate → pmet_r_0016  (mitochondrion)
   Genes: (ILV6 and ILV2) or ILV2

2. 2-aceto-2-hydroxybutanoate synthase (No1)
   pmet_r_0016 [mitochondrion] + 1.7253e-05 prot_P07342 [cytoplasm] + 1.7253e-05 prot_P25605 [cytoplasm] → (S)-2-acetyl-2-hydroxybutanoate [mitochondrion] + CO2 [mitochondrion]
   Genes: ILV6 and ILV2

3. ketol-acid reductoisomerase (2-aceto-2-hydroxybutanoate) (No1)
   (S)-2-acetyl-2-hydroxybutanoate [mitochondrion] + H+ [mitochondrion] + NADPH [mitochondrion] + 0.00028345 prot_P06168 [cytoplasm] → (2R,3R)-2,3-dihydroxy-3-methylpentanoate [mitochondrion] + NADP(+) [mitochondrion]
   Genes: ILV5

4. dihydroxy-acid dehydratase (2,3-dihydroxy-3-methylpentanoate) (No1)
   (2R,3R)-2,3-dihydroxy-3-methylpentanoate [mitochondrion] + 1.1111e-05 prot_P39522 [cytoplasm] → (S)-3-methyl-2-oxopentanoate [mitochondrion] + H2O [mitochondrion]
   Genes: ILV3

5. isoleucine transaminase (reversible) (No1)
   (S)-3-methyl-2-oxopentanoate [mitochondrion] + L-glutamate [mitochondrion] + 2.584e-07 prot_P38891 [cytoplasm] → 2-oxoglutarate [mitochondrion] + L-isoleucine [mitochondrion]
   Genes: BAT1

6. isoleucine transaminase (No1)
   2-oxoglutarate [mitochondrion] + L-isoleucine [mitochondrion] + 2.584e-07 prot_P38891 [cytoplasm] → (S)-3-methyl-2-oxopentanoate [mitochondrion] + L-glutamate [mitochondrion]
   Genes: BAT1

7. leucine transaminase (reversible) (No1)
   4-methyl-2-oxopentanoate [mitochondrion] + L-glutamate [mitochondrion] + 2.584e-07 prot_P38891 [cytoplasm] → 2-oxoglutarate [mitochondrion] + L-leucine [mitochondrion]
   Genes: BAT1

8. leucine transaminase (No1)
   2-oxoglutarate [mitochondrion] + L-leucine [mitochondrion] + 3.0933e-07 prot_P38891 [cytoplasm] → 4-methyl-2-oxopentanoate [mitochondrion] + L-glutamate [mitochondrion]
   Genes: BAT1

9. valine transaminase, mitochondiral (reversible) (No1)
   3-methyl-2-oxobutanoate [mitochondrion] + L-glutamate [mitochondrion] + 2.584e-07 prot_P38891 [cytoplasm] → 2-oxoglutarate [mitochondrion] + L-valine [mitochondrion]
   Genes: BAT1

10. valine transaminase, mitochondiral (No1)
   2-oxoglutarate [mitochondrion] + L-valine [mitochondrion] + 2.2474e-07 prot_P38891 [cytoplasm] → 3-methyl-2-oxobutanoate [mitochondrion] + L-glutamate [mitochondrion]
   Genes: BAT1

11. 3-methyl-2-oxobutanoate hydroxymethyltransferase (No1)
   3-methyl-2-oxobutanoate [mitochondrion] + 5,10-methylenetetrahydrofolate [mitochondrion] + H2O [mitochondrion] + 0.00035476 prot_P38122 [cytoplasm] → 2-dehydropantoate [mitochondrion] + THF [mitochondrion]
   Genes: ECM31

12. 2-aceto-2-hydroxybutanoate synthase (No2)
   pmet_r_0016 [mitochondrion] + 1.7253e-05 prot_P07342 [cytoplasm] → (S)-2-acetyl-2-hydroxybutanoate [mitochondrion] + CO2 [mitochondrion]
   Genes: ILV2

13. 2-dehydropantoate 2-reductase (No1)
   2-dehydropantoate + H+ + NADPH + 1.1111e-05 prot_P38787 → (R)-pantoate + NADP(+)  (cytoplasm)
   Genes: PAN5

14. pantothenate synthase (No1)
   (R)-pantoate + ATP + beta-alanine + 0.0017361 prot_P40459 → (R)-pantothenate + AMP + diphosphate + H+  (cytoplasm)
   Genes: PAN6

15. pantothenate kinase (No1)
   (R)-pantothenate + ATP + 0.00013103 prot_Q04430 → (R)-4'-phosphopantothenic acid + ADP + H+  (cytoplasm)
   Genes: CAB1

16. phosphopantothenate-cysteine ligase (No1)
   (R)-4'-phosphopantothenic acid + CTP + L-cysteine + 0.00052411 prot_P40506 → CMP + diphosphate + H+ + N-[(R)-4-phosphonopantothenoyl]-L-cysteine  (cytoplasm)
   Genes: CAB2

17. phosphopantothenoylcysteine decarboxylase (arm)
   H+ + N-[(R)-4-phosphonopantothenoyl]-L-cysteine → pmet_r_0906  (cytoplasm)
   Genes: (CAB3 and SIS2 and VHS3) or (CAB3 and SIS2) or (CAB3 and VHS3) or CAB3

18. phosphopantothenoylcysteine decarboxylase (No1)
   pmet_r_0906 + 9.5785e-05 prot_P36024 + 9.5785e-05 prot_P36076 + 9.5785e-05 prot_Q08438 → CO2 + pantetheine 4'-phosphate  (cytoplasm)
   Genes: CAB3 and SIS2 and VHS3

19. pantetheine-phosphate adenylyltransferase (No1)
   ATP + H+ + pantetheine 4'-phosphate + 5.7238e-05 prot_P53332 → 3'-dephospho-CoA + diphosphate  (cytoplasm)
   Genes: CAB4

20. phosphopantothenoylcysteine decarboxylase (No2)
   pmet_r_0906 + 9.5785e-05 prot_P36024 + 9.5785e-05 prot_P36076 → CO2 + pantetheine 4'-phosphate  (cytoplasm)
   Genes: CAB3 and SIS2

21. phosphopantothenoylcysteine decarboxylase (No3)
   pmet_r_0906 + 9.5785e-05 prot_P36076 + 9.5785e-05 prot_Q08438 → CO2 + pantetheine 4'-phosphate  (cytoplasm)
   Genes: CAB3 and VHS3

22. phosphopantothenoylcysteine decarboxylase (No4)
   pmet_r_0906 + 9.5785e-05 prot_P36076 → CO2 + pantetheine 4'-phosphate  (cytoplasm)
   Genes: CAB3

23. 2-oxo-4-methyl-3-carboxypentanoate decarboxylation (No1)
   (2S)-2-isopropyl-3-oxosuccinate + H+ + 2.2474e-07 prot_P47176 → 4-methyl-2-oxopentanoate + CO2  (cytoplasm)
   Genes: BAT2

24. leucine transaminase (reversible) (No1)
   4-methyl-2-oxopentanoate + L-glutamate + 2.584e-07 prot_P47176 → 2-oxoglutarate + L-leucine  (cytoplasm)
   Genes: BAT2

25. isoleucine transaminase (No1)
   2-oxoglutarate + L-isoleucine + 2.584e-07 prot_P47176 → (S)-3-methyl-2-oxopentanoate + L-glutamate  (cytoplasm)
   Genes: BAT2

26. isoleucine transaminase (reversible) (No1)
   (S)-3-methyl-2-oxopentanoate + L-glutamate + 2.584e-07 prot_P47176 → 2-oxoglutarate + L-isoleucine  (cytoplasm)
   Genes: BAT2

27. leucine transaminase (No1)
   2-oxoglutarate + L-leucine + 3.0933e-07 prot_P47176 → 4-methyl-2-oxopentanoate + L-glutamate  (cytoplasm)
   Genes: BAT2

28. valine transaminase (reversible) (No1)
   3-methyl-2-oxobutanoate + L-glutamate + 2.584e-07 prot_P47176 → 2-oxoglutarate + L-valine  (cytoplasm)
   Genes: BAT2

29. valine transaminase (No1)
   2-oxoglutarate + L-valine + 2.2474e-07 prot_P47176 → 3-methyl-2-oxobutanoate + L-glutamate  (cytoplasm)
   Genes: BAT2

30. 2-oxo-4-methyl-3-carboxypentanoate decarboxylation (No1)
   (2S)-2-isopropyl-3-oxosuccinate [mitochondrion] + H+ [mitochondrion] + 2.2474e-07 prot_P38891 [cytoplasm] → 4-methyl-2-oxopentanoate [mitochondrion] + CO2 [mitochondrion]
   Genes: BAT1

31. acetolactate synthase (arm)
   H+ + 2 pyruvate → pmet_r_0097  (mitochondrion)
   Genes: (ILV6 and ILV2) or ILV2

32. acetolactate synthase (No1)
   3.4507e-05 prot_P07342 [cytoplasm] + 3.4507e-05 prot_P25605 [cytoplasm] + pmet_r_0097 [mitochondrion] → 2-acetyllactic acid [mitochondrion] + CO2 [mitochondrion]
   Genes: ILV6 and ILV2

33. acetohydroxy acid isomeroreductase (No1)
   2-acetyllactic acid [mitochondrion] + H+ [mitochondrion] + NADPH [mitochondrion] + 1.51791e-05 prot_P06168 [cytoplasm] → (R)-2,3-dihydroxy-3-methylbutanoate [mitochondrion] + NADP(+) [mitochondrion]
   Genes: ILV5

34. dihydroxy-acid dehydratase (2,3-dihydroxy-3-methylbutanoate) (No1)
   (R)-2,3-dihydroxy-3-methylbutanoate [mitochondrion] + 1.1111e-05 prot_P39522 [cytoplasm] → 3-methyl-2-oxobutanoate [mitochondrion] + H2O [mitochondrion]
   Genes: ILV3

35. acetolactate synthase (No2)
   3.4507e-05 prot_P07342 [cytoplasm] + pmet_r_0097 [mitochondrion] → 2-acetyllactic acid [mitochondrion] + CO2 [mitochondrion]
   Genes: ILV2

36. dephospho-CoA kinase (No1)
   3'-dephospho-CoA [mitochondrion] + ATP [mitochondrion] + 0.005775 prot_Q03941 [cytoplasm] → ADP [mitochondrion] + CoA [mitochondrion] + H+ [mitochondrion]
   Genes: CAB5

37. L-aminoadipate-semialdehyde dehydrogenase (NADPH) (No1)
   ATP + H+ + L-2-aminoadipate + NADPH + 6.6613e-06 prot_P07702 + 6.6613e-06 prot_P50113 → AMP + diphosphate + L-allysine + NADP(+)  (cytoplasm)
   Genes: LYS2 and LYS5

Genes: ILV6, ILV2, PAN5, BAT2, BAT1, ECM31, ILV5, CAB5, ILV3, LYS2, LYS5, CAB4, CAB1, PAN6, CAB2, CAB3, SIS2, VHS3